One subsystem of AGORA2 Enterococcus faecium TX0082, a genome-scale metabolic model of Enterococcus faecium TX0082, version 2.01: 3 reactions and 2 genes.

1. 6-phospho-3-hexuloisomerase, EC 5.3.1.27
   D-arabino-6-Phospho-hex-3-ulose <=> D-Fructose 6-phosphate  (cytosol)
   Genes: WP_002288254.1

2. alpha,beta-Dihydroxyethyl-TPP:formaldehyde glycolaldehydetransferase
   alpha,beta-Dihydroxyethyl-ThDP + formaldehyde <=> glycerone + H+ + Thiamine diphosphate  (cytosol)
   Genes: E6A31_RS06855 [WP_002287770.1]

3. D-Xylulose-5-phosphate:formaldehyde glycolaldehydetransferase
   formaldehyde + D-xylulose 5-phosphate(2-) <=> glycerone + Glyceraldehyde 3-phosphate  (cytosol)
   Genes: E6A31_RS06855 [WP_002287770.1]

Genes: WP_002288254.1, E6A31_RS06855

Subsystem: Methane metabolism